A KEGG organism pathway
Organism: Brevibacillus parabrevis (Prokaryotes > Bacteria > Bacilli > Brevibacillus) (part 3 of 8)
The steps and any description are KEGG's general ones. This genome's genes are matched to them by orthology.

Reaction sequence 27:
Step 2: 3-Methyl-2-oxobutanoic acid <=> 2-Dehydropantoate. 5,10-Methylenetetrahydrofolate + 3-Methyl-2-oxobutanoic acid + H2O <=> Tetrahydrofolate + 2-Dehydropantoate (R01226, EC 2.1.2.11). Catalysed by 3-methyl-2-oxobutanoate hydroxymethyltransferase: panB (PSE45_12405).
Step 3: 2-Dehydropantoate <=> (R)-Pantoate. (R)-Pantoate + NADP+ <=> 2-Dehydropantoate + NADPH + H+ (R02472, EC 1.1.1.169). Catalysed by 2-dehydropantoate 2-reductase: PSE45_17780, panE (PSE45_23470), PSE45_27815.
Step 4: New starting compound: L-Aspartate <=> beta-Alanine. L-Aspartate <=> beta-Alanine + CO2 (R00489, EC 4.1.1.11). Catalysed by aspartate 1-decarboxylase: PSE45_12415, PSE45_14090.
Step 5: (R)-Pantoate + beta-Alanine <=> Pantothenate. ATP + (R)-Pantoate + beta-Alanine <=> AMP + Diphosphate + Pantothenate (R02473, EC 6.3.2.1). Catalysed by pantoate--beta-alanine ligase: panC (PSE45_12410).

Reaction sequence 28:
Step 1: D-Fructose 6-phosphate + D-Glyceraldehyde 3-phosphate <=> D-Erythrose 4-phosphate + D-Xylulose 5-phosphate (R01067, EC 2.2.1.1). Catalysed by transketolase: tkt (PSE45_20170).
Step 2: D-Erythrose 4-phosphate + D-Fructose 6-phosphate <=> Sedoheptulose 7-phosphate + D-Glyceraldehyde 3-phosphate. Sedoheptulose 7-phosphate + D-Glyceraldehyde 3-phosphate <=> D-Erythrose 4-phosphate + D-Fructose 6-phosphate (R08575, EC 2.2.1.2). Catalysed by transaldolase: fsa (PSE45_26095).
Step 3: Sedoheptulose 7-phosphate + D-Glyceraldehyde 3-phosphate <=> D-Ribose 5-phosphate + D-Xylulose 5-phosphate (R01641, EC 2.2.1.1). Catalysed by transketolase: tkt.
Step 4: D-Xylulose 5-phosphate <=> D-Ribulose 5-phosphate. D-Ribulose 5-phosphate <=> D-Xylulose 5-phosphate (R01529, EC 5.1.3.1). Catalysed by ribulose-phosphate 3-epimerase: rpe (PSE45_17165).
Step 5: D-Ribulose 5-phosphate <=> D-Ribose 5-phosphate. D-Ribose 5-phosphate <=> D-Ribulose 5-phosphate (R01056, EC 5.3.1.6). Catalysed by ribose 5-phosphate isomerase B: rpiB (PSE45_26010).

Reaction sequence 29:
Step 1: Pantothenate <=> D-4'-Phosphopantothenate. ATP + Pantothenate <=> ADP + D-4'-Phosphopantothenate (R03018, EC 2.7.1.33). Catalysed by type I pantothenate kinase: coaA (PSE45_06350); type III pantothenate kinase: PSE45_00870.
Step 2: D-4'-Phosphopantothenate <=> (R)-4'-Phosphopantothenoyl-L-cysteine. CTP + D-4'-Phosphopantothenate + L-Cysteine <=> CMP + Diphosphate + (R)-4'-Phosphopantothenoyl-L-cysteine (R04231, EC 6.3.2.5). Catalysed by phosphopantothenoylcysteine decarboxylase / phosphopantothenate---cysteine ligase: coaBC (PSE45_17210).
Step 3: (R)-4'-Phosphopantothenoyl-L-cysteine <=> Pantetheine 4'-phosphate. (R)-4'-Phosphopantothenoyl-L-cysteine <=> Pantetheine 4'-phosphate + CO2 (R03269, EC 4.1.1.36). Catalysed by phosphopantothenoylcysteine decarboxylase / phosphopantothenate---cysteine ligase: coaBC.
Step 4: Pantetheine 4'-phosphate <=> Dephospho-CoA. ATP + Pantetheine 4'-phosphate <=> Diphosphate + Dephospho-CoA (R03035, EC 2.7.7.3). Catalysed by pantetheine-phosphate adenylyltransferase: coaD (PSE45_16730).
Step 5: Dephospho-CoA <=> CoA. ATP + Dephospho-CoA <=> ADP + CoA (R00130, EC 2.7.1.24). Catalysed by dephospho-CoA kinase: coaE (PSE45_06895).

Reaction sequence 30:
Step 1: Pimeloyl-[acyl-carrier protein] <=> 8-Amino-7-oxononanoate. Pimeloyl-[acyl-carrier protein] + L-Alanine <=> 8-Amino-7-oxononanoate + Acyl-carrier protein + CO2 (R10124, EC 2.3.1.47). Catalysed by 8-amino-7-oxononanoate synthase: bioF (PSE45_25965).
Step 2: New starting compound: Pimeloyl-CoA <=> 8-Amino-7-oxononanoate. Pimeloyl-CoA + L-Alanine <=> 8-Amino-7-oxononanoate + CoA + CO2 (R03210, EC 2.3.1.47). Catalysed by 8-amino-7-oxononanoate synthase: bioF.
Step 3: 8-Amino-7-oxononanoate <=> 7,8-Diaminononanoate. S-Adenosyl-L-methionine + 8-Amino-7-oxononanoate <=> S-Adenosyl-4-methylthio-2-oxobutanoate + 7,8-Diaminononanoate (R03231, EC 2.6.1.62). Catalysed by adenosylmethionine---8-amino-7-oxononanoate aminotransferase: bioA (PSE45_25980).
Step 4: 7,8-Diaminononanoate <=> Dethiobiotin. ATP + 7,8-Diaminononanoate + CO2 <=> ADP + Orthophosphate + Dethiobiotin (R03182, EC 6.3.3.3). Catalysed by dethiobiotin synthetase: bioD (PSE45_25975).
Step 5: Dethiobiotin <=> Biotin. Dethiobiotin + Sulfur donor + 2 S-Adenosyl-L-methionine + 2 e- + 2 H+ <=> Biotin + 2 L-Methionine + 2 5'-Deoxyadenosine (R01078, EC 2.8.1.6). Catalysed by biotin synthase: bioB (PSE45_25970).

Reaction sequence 31:
Step 1: GTP <=> (8S)-3',8-Cyclo-7,8-dihydroguanosine 5'-triphosphate. GTP + S-Adenosyl-L-methionine + Reduced acceptor <=> (8S)-3',8-Cyclo-7,8-dihydroguanosine 5'-triphosphate + 5'-Deoxyadenosine + L-Methionine + Acceptor (R09394, EC 4.1.99.22). Catalysed by GTP 3',8-cyclase: moaA (PSE45_08020), moaA (PSE45_10755).
Step 2: (8S)-3',8-Cyclo-7,8-dihydroguanosine 5'-triphosphate <=> Precursor Z. (8S)-3',8-Cyclo-7,8-dihydroguanosine 5'-triphosphate + H2O <=> Precursor Z + Diphosphate (R11372, EC 4.6.1.17). Catalysed by cyclic pyranopterin monophosphate synthase: moaC (PSE45_19675).
Step 3: Precursor Z <=> Molybdopterin. Precursor Z + 2 Thiocarboxy-[sulfur-carrier protein] <=> Molybdopterin + 2 Sulfur-carrier protein (R09395, EC 2.8.1.12). Catalysed by molybdopterin synthase catalytic subunit: PSE45_19695.
Step 4: Molybdopterin <=> Adenylated molybdopterin. ATP + Molybdopterin <=> Diphosphate + Adenylated molybdopterin (R09726, EC 2.7.7.75). Catalysed by molybdopterin adenylyltransferase: PSE45_08090; molybdopterin adenylyltransferase: PSE45_02965.
Step 5: Adenylated molybdopterin <=> Molybdoenzyme molybdenum cofactor. Adenylated molybdopterin + Molybdate <=> Molybdoenzyme molybdenum cofactor + AMP + H2O (R09735, EC 2.10.1.1). Catalysed by molybdopterin molybdotransferase: PSE45_05795, PSE45_10760.

Reaction sequence 32:
Step 1: IMP <=> N6-(1,2-Dicarboxyethyl)-AMP. GTP + IMP + L-Aspartate <=> GDP + Orthophosphate + N6-(1,2-Dicarboxyethyl)-AMP (R01135, EC 6.3.4.4). Catalysed by adenylosuccinate synthase: PSE45_27945.
Step 2: N6-(1,2-Dicarboxyethyl)-AMP <=> AMP. N6-(1,2-Dicarboxyethyl)-AMP <=> Fumarate + AMP (R01083, EC 4.3.2.2). Catalysed by adenylosuccinate lyase: purB.
Step 3: AMP <=> ADP. ATP + AMP <=> 2 ADP (R00127, EC 2.7.4.3). Catalysed by adenylate kinase: PSE45_01510.
Step 4: ADP <=> ATP. ATP + NDP <=> ADP + Nucleoside triphosphate (R00331, EC 2.7.4.6). Catalysed by nucleoside-diphosphate kinase: ndk.

Reaction sequence 33:
Step 1: L-Arginine <=> Agmatine. L-Arginine <=> Agmatine + CO2 (R00566, EC 4.1.1.19). Catalysed by arginine decarboxylase: PSE45_17970, PSE45_24765.
Step 2: Agmatine <=> Putrescine. Agmatine + H2O <=> Putrescine + Urea (R01157, EC 3.5.3.11). Catalysed by agmatinase: speB (PSE45_21885), speB (PSE45_26190).
Step 3: New starting compound: S-Adenosyl-L-methionine <=> S-Adenosylmethioninamine. Reaction R00178 (speD), as in step 2 of reaction sequence 6.
Step 4: S-Adenosylmethioninamine + Putrescine <=> Spermidine. Reaction R01920 (speE), as in step 3 of reaction sequence 6.

Reaction sequence 34:
Step 1: Tetrahydrofolate <=> 5,10-Methylenetetrahydrofolate. 5,10-Methylenetetrahydrofolate + Glycine + H2O <=> Tetrahydrofolate + L-Serine (R00945, EC 2.1.2.1). Catalysed by glycine hydroxymethyltransferase: PSE45_07370, PSE45_26000.
Step 2: 5,10-Methylenetetrahydrofolate <=> 5,10-Methenyltetrahydrofolate. 5,10-Methylenetetrahydrofolate + NADP+ <=> 5,10-Methenyltetrahydrofolate + NADPH (R01220, EC 1.5.1.5). Catalysed by methylenetetrahydrofolate dehydrogenase (NADP+) / methenyltetrahydrofolate cyclohydrolase: folD (PSE45_11565).
Step 3: 5,10-Methenyltetrahydrofolate <=> 10-Formyltetrahydrofolate. 5,10-Methenyltetrahydrofolate + H2O <=> 10-Formyltetrahydrofolate + H+ (R01655, EC 3.5.4.9). Catalysed by methylenetetrahydrofolate dehydrogenase (NADP+) / methenyltetrahydrofolate cyclohydrolase: folD.
Step 4: 10-Formyltetrahydrofolate <=> Tetrahydrofolate. Tetrahydrofolate + Formate + ATP <=> ADP + Orthophosphate + 10-Formyltetrahydrofolate (R00943, EC 6.3.4.3). Catalysed by formate--tetrahydrofolate ligase: PSE45_26755.

Reaction sequence 35 (genes listed for only part of it):
Step 1: L-Histidine <=> Urocanate. L-Histidine <=> Urocanate + Ammonia (R01168, EC 4.3.1.3). Catalysed by histidine ammonia-lyase: hutH (PSE45_10550).
Step 2: Urocanate <=> 4-Imidazolone-5-propanoate. 4-Imidazolone-5-propanoate <=> Urocanate + H2O (R02914, EC 4.2.1.49). Catalysed by urocanate hydratase: hutU (PSE45_19825).
Step 3: 4-Imidazolone-5-propanoate <=> N-Formimino-L-glutamate. 4-Imidazolone-5-propanoate + H2O <=> N-Formimino-L-glutamate (R02288, EC 3.5.2.7). Catalysed by imidazolonepropionase: hutI (PSE45_19820).
Step 4: N-Formimino-L-glutamate <=> N-Formyl-L-glutamate. Reaction R02286. No gene is listed for this step.
Step 5: N-Formyl-L-glutamate <=> L-Glutamate. Reaction R00525. No gene is listed for this step.
  Alternative to steps 4-5: N-Formimino-L-glutamate <=> L-Glutamate. N-Formimino-L-glutamate + H2O <=> L-Glutamate + Formamide (R02285, EC 3.5.3.8). Catalysed by formiminoglutamase: hutG (PSE45_18535), PSE45_19815.

Reaction sequence 36:
Step 1: Glycine + Lipoylprotein <=> [Protein]-S8-aminomethyldihydrolipoyllysine + CO2 (R03425, EC 1.4.4.2). Catalysed by glycine cleavage system P protein (glycine dehydrogenase) subunit 1: gcvPA (PSE45_07395), gcvPA (PSE45_11380), gcvPA (PSE45_27365); glycine cleavage system P protein (glycine dehydrogenase) subunit 2: gcvPB (PSE45_07400), gcvPB (PSE45_11385), gcvPB (PSE45_27370).
Step 2: [Protein]-S8-aminomethyldihydrolipoyllysine + Tetrahydrofolate <=> Dihydrolipoylprotein + 5,10-Methylenetetrahydrofolate + Ammonia (R04125, EC 2.1.2.10). Catalysed by glycine cleavage system T protein (aminomethyltransferase): gcvT (PSE45_07385), gcvT (PSE45_11375).
Step 3: Dihydrolipoylprotein <=> Lipoylprotein. Dihydrolipoylprotein + NAD+ <=> Lipoylprotein + NADH + H+ (R03815, EC 1.8.1.4). Catalysed by dihydrolipoyl dehydrogenase: lpdA.
Step 4: From the substrate of step 2: Glycine + Tetrahydrofolate <=> Ammonia + 5,10-Methylenetetrahydrofolate. Glycine + Tetrahydrofolate + NAD+ <=> 5,10-Methylenetetrahydrofolate + Ammonia + CO2 + NADH + H+ (R01221, EC 1.4.1.27). Catalysed by glycine cleavage system P protein (glycine dehydrogenase) subunit 1: gcvPA; glycine cleavage system P protein (glycine dehydrogenase) subunit 2: gcvPB; dihydrolipoyl dehydrogenase: lpdA; glycine cleavage system T protein (aminomethyltransferase): gcvT; glycine cleavage system H protein: gcvH (PSE45_07390), gcvH (PSE45_23185).

Reaction sequence 37:
Step 1: 3-Methyl-2-oxobutanoic acid + Acetyl-CoA <=> alpha-Isopropylmalate. alpha-Isopropylmalate + CoA <=> Acetyl-CoA + 3-Methyl-2-oxobutanoic acid + H2O (R01213, EC 2.3.3.13). Catalysed by 2-isopropylmalate synthase: PSE45_07240, PSE45_08070, cimA (PSE45_20485).
Step 2: alpha-Isopropylmalate => (2R,3S)-3-Isopropylmalate. alpha-Isopropylmalate <=> 2-Isopropylmaleate + H2O (R03968, EC 4.2.1.33). Catalysed by 3-isopropylmalate/(R)-2-methylmalate dehydratase large subunit: leuC (PSE45_12560); 3-isopropylmalate/(R)-2-methylmalate dehydratase small subunit: leuD (PSE45_12555). Then: (2R,3S)-3-Isopropylmalate <=> 2-Isopropylmaleate + H2O (R04001, EC 4.2.1.33). Catalysed by 3-isopropylmalate/(R)-2-methylmalate dehydratase large subunit: leuC; 3-isopropylmalate/(R)-2-methylmalate dehydratase small subunit: leuD.
Step 3: (2R,3S)-3-Isopropylmalate <=> 4-Methyl-2-oxopentanoate. (2R,3S)-3-Isopropylmalate + NAD+ <=> (2S)-2-Isopropyl-3-oxosuccinate + NADH + H+ (R04426, EC 1.1.1.85). Catalysed by 3-isopropylmalate dehydrogenase: leuB (PSE45_08075). Then: 4-Methyl-2-oxopentanoate + CO2 <=> (2S)-2-Isopropyl-3-oxosuccinate (R01652). Non-enzymatic.

Reaction sequence 38 (genes listed for only part of it):
Step 1: Acetyl-CoA <=> Malonyl-CoA. ATP + Acetyl-CoA + HCO3- <=> ADP + Orthophosphate + Malonyl-CoA (R00742, EC 6.4.1.2). Catalysed by acetyl-CoA carboxylase, biotin carboxylase subunit: accC (PSE45_11535), accC (PSE45_13380), PSE45_17805; acetyl-CoA carboxylase carboxyl transferase subunit alpha: accA (PSE45_06760); acetyl-CoA carboxylase carboxyl transferase subunit beta: accD (PSE45_06755); acetyl-CoA carboxylase biotin carboxyl carrier protein: accB (PSE45_11530), accB (PSE45_13350), PSE45_13375, PSE45_17800.
Step 2: Malonyl-CoA <=> Malonyl-[acyl-carrier protein]. Malonyl-CoA + Acyl-carrier protein <=> CoA + Malonyl-[acyl-carrier protein] (R01626, EC 2.3.1.39). Catalysed by [acyl-carrier-protein] S-malonyltransferase: fabD (PSE45_14605), fabD (PSE45_16665).
Step 3: From the substrate of step 1: Acetyl-CoA <=> Acetyl-[acyl-carrier protein]. Reaction R01624. No gene is listed for this step.
Step 4: Acetyl-[acyl-carrier protein] + Malonyl-[acyl-carrier protein] <=> Acetoacetyl-[acp]. Reaction R04355 (fabF), as in step 1 of reaction sequence 1.
  Alternative to steps 3-4: Acetyl-CoA + Malonyl-[acyl-carrier protein] <=> Acetoacetyl-[acp]. Acetyl-CoA + Malonyl-[acyl-carrier protein] <=> Acetoacetyl-[acp] + CoA + CO2 (R10707, EC 2.3.1.180). Catalysed by 3-oxoacyl-[acyl-carrier-protein] synthase III: PSE45_09135, PSE45_16670, PSE45_22200.

Reaction sequence 39:
Step 1: L-Ornithine <=> L-Glutamate 5-semialdehyde. L-Ornithine + 2-Oxoglutarate <=> L-Glutamate 5-semialdehyde + L-Glutamate (R00667, EC 2.6.1.13). Catalysed by ornithine--oxo-acid transaminase: PSE45_11085.
Step 2: L-Glutamate 5-semialdehyde <=> (S)-1-Pyrroline-5-carboxylate. L-Glutamate 5-semialdehyde <=> (S)-1-Pyrroline-5-carboxylate + H2O (R03314). Non-enzymatic.
Step 3: (S)-1-Pyrroline-5-carboxylate <=> L-Proline. L-Proline + NAD+ <=> (S)-1-Pyrroline-5-carboxylate + NADH + H+ (R01248, EC 1.5.1.2). Catalysed by pyrroline-5-carboxylate reductase: PSE45_05190, proC (PSE45_23395). Alternatively: L-Proline + NADP+ <=> (S)-1-Pyrroline-5-carboxylate + NADPH + H+ (R01251, EC 1.5.1.2). Catalysed by pyrroline-5-carboxylate reductase: PSE45_05190, proC.
Step 4: L-Proline <=> (S)-1-Pyrroline-5-carboxylate. L-Proline + Quinone <=> (S)-1-Pyrroline-5-carboxylate + Hydroquinone (R01253, EC 1.5.5.2). Catalysed by proline dehydrogenase: PSE45_04725, PSE45_24055.

Reaction sequence 40:
Step 1: 5-(2-Hydroxyethyl)-4-methylthiazole <=> 4-Methyl-5-(2-phosphooxyethyl)thiazole. ATP + 5-(2-Hydroxyethyl)-4-methylthiazole <=> ADP + 4-Methyl-5-(2-phosphooxyethyl)thiazole (R04448, EC 2.7.1.50). Catalysed by hydroxyethylthiazole kinase: thiM (PSE45_18230).
Step 2: New starting compound: 4-Amino-5-hydroxymethyl-2-methylpyrimidine <=> 4-Amino-2-methyl-5-(phosphooxymethyl)pyrimidine. ATP + 4-Amino-5-hydroxymethyl-2-methylpyrimidine <=> ADP + 4-Amino-2-methyl-5-(phosphooxymethyl)pyrimidine (R03471, EC 2.7.1.49). Catalysed by hydroxymethylpyrimidine/phosphomethylpyrimidine kinase: thiD (PSE45_10470).
Step 3: 4-Amino-2-methyl-5-(phosphooxymethyl)pyrimidine <=> 4-Amino-5-hydroxymethyl-2-methylpyrimidine diphosphate. ATP + 4-Amino-2-methyl-5-(phosphooxymethyl)pyrimidine <=> ADP + 4-Amino-5-hydroxymethyl-2-methylpyrimidine diphosphate (R04509, EC 2.7.4.7). Catalysed by hydroxymethylpyrimidine/phosphomethylpyrimidine kinase: thiD.
Step 4: 4-Amino-5-hydroxymethyl-2-methylpyrimidine diphosphate + 4-Methyl-5-(2-phosphooxyethyl)thiazole <=> Thiamin monophosphate. 4-Amino-5-hydroxymethyl-2-methylpyrimidine diphosphate + 4-Methyl-5-(2-phosphooxyethyl)thiazole <=> Diphosphate + Thiamin monophosphate (R03223, EC 2.5.1.3). Catalysed by thiamine-phosphate pyrophosphorylase: thiE (PSE45_15245).

Reaction sequence 41:
Step 1: Dimethylallyl diphosphate + Isopentenyl diphosphate <=> Geranyl diphosphate. Dimethylallyl diphosphate + Isopentenyl diphosphate <=> Diphosphate + Geranyl diphosphate (R01658, EC 2.5.1.1). Catalysed by geranylgeranyl diphosphate synthase, type II: PSE45_11580.
Step 2: Geranyl diphosphate + Isopentenyl diphosphate <=> trans,trans-Farnesyl diphosphate. Geranyl diphosphate + Isopentenyl diphosphate <=> Diphosphate + trans,trans-Farnesyl diphosphate (R02003, EC 2.5.1.10). Catalysed by geranylgeranyl diphosphate synthase, type II: PSE45_11580.
Step 3: trans,trans-Farnesyl diphosphate + Isopentenyl diphosphate <=> Geranylgeranyl diphosphate. trans,trans-Farnesyl diphosphate + Isopentenyl diphosphate <=> Diphosphate + Geranylgeranyl diphosphate (R02061, EC 2.5.1.29). Catalysed by geranylgeranyl diphosphate synthase, type II: PSE45_11580.

Reaction sequence 42:
Step 1: L-Glutamate <=> L-Glutamyl 5-phosphate. ATP + L-Glutamate <=> ADP + L-Glutamyl 5-phosphate (R00239, EC 2.7.2.11). Catalysed by glutamate 5-kinase: proB (PSE45_23385).
Step 2: L-Glutamyl 5-phosphate <=> L-Glutamate 5-semialdehyde. L-Glutamate 5-semialdehyde + Orthophosphate + NADP+ <=> L-Glutamyl 5-phosphate + NADPH + H+ (R03313, EC 1.2.1.41). Catalysed by glutamate-5-semialdehyde dehydrogenase: PSE45_23390.
Step 3: L-Glutamate 5-semialdehyde <=> (S)-1-Pyrroline-5-carboxylate. L-Glutamate 5-semialdehyde <=> (S)-1-Pyrroline-5-carboxylate + H2O (R03314). Non-enzymatic.
Step 4: (S)-1-Pyrroline-5-carboxylate <=> L-Proline. Reaction R01251 (PSE45_05190, proC), as in step 3 of reaction sequence 39.

Reaction sequence 43:
Step 1: Pyruvate + Thiamin diphosphate => 2-(alpha-Hydroxyethyl)thiamine diphosphate. Pyruvate + Thiamin diphosphate <=> 2-(alpha-Hydroxyethyl)thiamine diphosphate + CO2 (R00014, EC 1.2.4.1, 2.2.1.6). Catalysed by pyruvate dehydrogenase E1 component subunit alpha: pdhA (PSE45_15625); pyruvate dehydrogenase E1 component subunit beta: PSE45_15620; acetolactate synthase I/II/III large subunit: ilvB; acetolactate synthase I/III small subunit: ilvN.
Step 2: 2-(alpha-Hydroxyethyl)thiamine diphosphate + Enzyme N6-(lipoyl)lysine <=> [Dihydrolipoyllysine-residue acetyltransferase] S-acetyldihydrolipoyllysine + Thiamin diphosphate (R03270, EC 1.2.4.1). Catalysed by pyruvate dehydrogenase E1 component subunit alpha: pdhA; pyruvate dehydrogenase E1 component subunit beta: PSE45_15620.
Step 3: [Dihydrolipoyllysine-residue acetyltransferase] S-acetyldihydrolipoyllysine => Acetyl-CoA + Enzyme N6-(dihydrolipoyl)lysine. Acetyl-CoA + Enzyme N6-(dihydrolipoyl)lysine <=> CoA + [Dihydrolipoyllysine-residue acetyltransferase] S-acetyldihydrolipoyllysine (R02569, EC 2.3.1.12). Catalysed by pyruvate dehydrogenase E2 component (dihydrolipoyllysine-residue acetyltransferase): PSE45_14870, PSE45_15615, PSE45_27535.
  Alternative to steps 1-3: Pyruvate <=> Acetyl-CoA. Pyruvate + CoA + NAD+ <=> Acetyl-CoA + CO2 + NADH + H+ (R00209, EC 1.2.1.104). Catalysed by pyruvate dehydrogenase E1 component subunit alpha: pdhA; pyruvate dehydrogenase E1 component subunit beta: PSE45_15620; dihydrolipoyl dehydrogenase: lpdA; pyruvate dehydrogenase E2 component (dihydrolipoyllysine-residue acetyltransferase): PSE45_14870, PSE45_15615, PSE45_27535. Alternatively: 2 Reduced ferredoxin + Acetyl-CoA + CO2 + 2 H+ <=> 2 Oxidized ferredoxin + Pyruvate + CoA (R01196, EC 1.2.7.11). Catalysed by 2-oxoglutarate/2-oxoacid ferredoxin oxidoreductase subunit alpha: PSE45_15985; 2-oxoglutarate/2-oxoacid ferredoxin oxidoreductase subunit beta: PSE45_15980.
Step 4: Enzyme N6-(dihydrolipoyl)lysine <=> Enzyme N6-(lipoyl)lysine. Reaction R07618 (lpdA), as in step 6 of reaction sequence 2.

Reaction sequence 44:
Step 1: Phosphatidate <=> CDP-diacylglycerol. CTP + Phosphatidate <=> Diphosphate + CDP-diacylglycerol (R01799, EC 2.7.7.41). Catalysed by phosphatidate cytidylyltransferase: PSE45_16250.
Step 2: CDP-diacylglycerol <=> Phosphatidylserine. CDP-diacylglycerol + L-Serine <=> CMP + Phosphatidylserine (R01800, EC 2.7.8.8). Catalysed by CDP-diacylglycerol---serine O-phosphatidyltransferase: pssA (PSE45_01255).
Step 3: Phosphatidylserine <=> Phosphatidylethanolamine. Phosphatidylserine <=> Phosphatidylethanolamine + CO2 (R02055, EC 4.1.1.65). Catalysed by phosphatidylserine decarboxylase: asd (PSE45_03700).

Reaction sequence 45:
Step 1: Carbamoyl phosphate + L-Ornithine <=> L-Citrulline. Carbamoyl phosphate + L-Ornithine <=> Orthophosphate + L-Citrulline (R01398, EC 2.1.3.3). Catalysed by ornithine carbamoyltransferase: argF (PSE45_25390).
Step 2: L-Citrulline + L-Aspartate <=> N-(L-Arginino)succinate. ATP + L-Citrulline + L-Aspartate <=> AMP + Diphosphate + N-(L-Arginino)succinate (R01954, EC 6.3.4.5). Catalysed by argininosuccinate synthase: PSE45_25380.
Step 3: N-(L-Arginino)succinate <=> L-Arginine + Fumarate. N-(L-Arginino)succinate <=> Fumarate + L-Arginine (R01086, EC 4.3.2.1). Catalysed by argininosuccinate lyase: argH (PSE45_21205), argH (PSE45_24775), argH (PSE45_25375).

Reaction sequence 46:
Step 1: Octanoyl-[acp] <=> [Glycine cleavage system H]-N6-octanoyl-L-lysine. Octanoyl-[acp] + Glycine cleavage system H <=> [Glycine cleavage system H]-N6-octanoyl-L-lysine + Acyl-carrier protein (R12428, EC 2.3.1.181). Catalysed by lipoyl(octanoyl) transferase: PSE45_11395.
Step 2: [Glycine cleavage system H]-N6-octanoyl-L-lysine <=> Dihydrolipoylprotein. [Glycine cleavage system H]-N6-octanoyl-L-lysine + [Fe-S] cluster scaffold protein carrying a [4Fe-4S]2+ cluster + 2 S-Adenosyl-L-methionine + 2 Reduced [2Fe-2S] ferredoxin + 8 H+ <=> Dihydrolipoylprotein + [Fe-S] cluster scaffold protein + 2 Hydrogen sulfide + 4 Fe2+ + 2 L-Methionine + 2 5'-Deoxyadenosine + 2 Oxidized [2Fe-2S] ferredoxin (R12424, EC 2.8.1.8). Catalysed by lipoyl synthase: lipA (PSE45_07405), lipA (PSE45_22855).
Step 3: Dihydrolipoylprotein <=> Enzyme N6-(dihydrolipoyl)lysine. Dihydrolipoylprotein + Lipoyl-carrier protein E2 <=> Glycine cleavage system H + Enzyme N6-(dihydrolipoyl)lysine (R12432, EC 2.3.1.204). Catalysed by lipoyl-[GcvH]:protein N-lipoyltransferase: PSE45_15940, PSE45_27550.

Reaction sequence 47:
Step 1: L-Histidine <=> D-Histidine (R12313, EC 5.1.1.24). Catalysed by histidine racemase: PSE45_01825.
Step 2: D-Histidine <=> (2S)-2-Amino-4-{[(1R)-1-carboxy-2-(1H-imidazol-4-yl)ethyl]amino}butanoate. S-Adenosyl-L-methionine + D-Histidine <=> (2S)-2-Amino-4-{[(1R)-1-carboxy-2-(1H-imidazol-4-yl)ethyl]amino}butanoate + 5'-Methylthioadenosine (R12341, EC 2.5.1.152). Catalysed by histidine 2-aminobutanoyltransferase: PSE45_01830.
Step 3: (2S)-2-Amino-4-{[(1R)-1-carboxy-2-(1H-imidazol-4-yl)ethyl]amino}butanoate <=> Staphylopine. Staphylopine + NADP+ + H2O <=> (2S)-2-Amino-4-{[(1R)-1-carboxy-2-(1H-imidazol-4-yl)ethyl]amino}butanoate + Pyruvate + NADPH + H+ (R12237, EC 1.5.1.52). Catalysed by staphylopine/pseudopaline/yersinopine dehydrogenase: PSE45_01835.

Reaction sequence 48:
Step 1: D-Fructose 6-phosphate <=> D-Mannose 6-phosphate. D-Mannose 6-phosphate <=> D-Fructose 6-phosphate (R00772, EC 5.3.1.8). Catalysed by glucose/mannose-6-phosphate isomerase: PSE45_27650; mannose-1-phosphate guanylyltransferase / mannose-6-phosphate isomerase: PSE45_08650.
Step 2: D-Mannose 6-phosphate <=> D-Mannose 1-phosphate (R01818, EC 5.4.2.8). Catalysed by mannose-1-phosphate guanylyltransferase / phosphomannomutase: PSE45_17470.
Step 3: D-Mannose 1-phosphate <=> GDP-mannose. GTP + D-Mannose 1-phosphate <=> Diphosphate + GDP-mannose (R00885, EC 2.7.7.13). Catalysed by mannose-1-phosphate guanylyltransferase / mannose-6-phosphate isomerase: PSE45_08650; mannose-1-phosphate guanylyltransferase / phosphomannomutase: PSE45_17470.

Reaction sequence 49:
Step 1: GDP-mannose <=> GDP-4-dehydro-6-deoxy-D-mannose. GDP-mannose <=> GDP-4-dehydro-6-deoxy-D-mannose + H2O (R00888, EC 4.2.1.47). Catalysed by GDPmannose 4,6-dehydratase: PSE45_08705.
Step 2: GDP-4-dehydro-6-deoxy-D-mannose <=> GDP-6-deoxy-D-mannose. GDP-6-deoxy-D-mannose + NAD+ <=> GDP-4-dehydro-6-deoxy-D-mannose + NADH + H+ (R03397, EC 1.1.1.281). Catalysed by GDP-4-dehydro-6-deoxy-D-mannose reductase: PSE45_08690. Alternatively: GDP-6-deoxy-D-mannose + NADP+ <=> GDP-4-dehydro-6-deoxy-D-mannose + NADPH + H+ (R03399, EC 1.1.1.281). Catalysed by GDP-4-dehydro-6-deoxy-D-mannose reductase: PSE45_08690.

Reaction sequence 50:
Step 1: L-Serine <=> O-Acetyl-L-serine. L-Serine + Acetyl-CoA <=> O-Acetyl-L-serine + CoA (R00586, EC 2.3.1.30). Catalysed by serine O-acetyltransferase: cysE (PSE45_01285).
Step 2: O-Acetyl-L-serine + Hydrogen sulfide <=> L-Cysteine. O-Acetyl-L-serine + Hydrogen sulfide <=> L-Cysteine + Acetate (R00897, EC 2.5.1.47). Catalysed by cysteine synthase: cysK (PSE45_01120), cysK (PSE45_08545).

Reaction sequence 51:
Step 1: Nitrate <=> Nitrite. Nitrite + Acceptor + H2O <=> Nitrate + Reduced acceptor (R00798, EC 1.7.99.-). Catalysed by assimilatory nitrate reductase catalytic subunit: PSE45_18470.
Step 2: Nitrite <=> Ammonia. Ammonia + 2 H2O + 6 Oxidized ferredoxin <=> Nitrite + 6 Reduced ferredoxin + 6 H+ (R00790, EC 1.7.7.1). Catalysed by ferredoxin-nitrite reductase: PSE45_20010.

Reaction sequence 52:
Step 1: Acetyl-CoA <=> Acetyl phosphate. Acetyl-CoA + Orthophosphate <=> CoA + Acetyl phosphate (R00230, EC 2.3.1.8). Catalysed by putative phosphotransacetylase: PSE45_21720, pduL (PSE45_26635).
Step 2: Acetyl phosphate <=> Acetate. ATP + Acetate <=> ADP + Acetyl phosphate (R00315, EC 2.7.2.1). Catalysed by acetate kinase: PSE45_23650.

Reaction sequence 53:
Step 1: UDP-glucose <=> UDP-glucuronate. UDP-glucose + H2O + 2 NAD+ <=> UDP-glucuronate + 2 NADH + 2 H+ (R00286, EC 1.1.1.22). Catalysed by UDPglucose 6-dehydrogenase: PSE45_12510.
Step 2: UDP-glucuronate <=> UDP-D-galacturonate (R01385, EC 5.1.3.6). Catalysed by UDP-glucuronate 4-epimerase: PSE45_19940.

Reaction sequence 54 (genes listed for only part of it):
Step 1: Palmitoyl-CoA <=> trans-Hexadec-2-enoyl-CoA. Reaction R01279. No gene is listed for this step.
Step 2: trans-Hexadec-2-enoyl-CoA <=> (S)-3-Hydroxyhexadecanoyl-CoA. (S)-3-Hydroxyhexadecanoyl-CoA <=> trans-Hexadec-2-enoyl-CoA + H2O (R04738, EC 4.2.1.17). Catalysed by enoyl-CoA hydratase: PSE45_23905; enoyl-CoA hydratase: PSE45_08370, PSE45_27410.
Step 3: (S)-3-Hydroxyhexadecanoyl-CoA <=> 3-Oxopalmitoyl-CoA. (S)-3-Hydroxyhexadecanoyl-CoA + NAD+ <=> 3-Oxopalmitoyl-CoA + NADH + H+ (R04737, EC 1.1.1.35). Catalysed by 3-hydroxyacyl-CoA dehydrogenase: PSE45_23355.
Step 4: 3-Oxopalmitoyl-CoA <=> Tetradecanoyl-CoA + Acetyl-CoA. Tetradecanoyl-CoA + Acetyl-CoA <=> CoA + 3-Oxopalmitoyl-CoA (R03991, EC 2.3.1.16). Catalysed by acetyl-CoA acyltransferase: PSE45_23350.
Step 5: Tetradecanoyl-CoA <=> trans-Tetradec-2-enoyl-CoA. Reaction R03990. No gene is listed for this step.
Step 6: trans-Tetradec-2-enoyl-CoA <=> (S)-3-Hydroxytetradecanoyl-CoA. (S)-3-Hydroxytetradecanoyl-CoA <=> trans-Tetradec-2-enoyl-CoA + H2O (R04740, EC 4.2.1.17). Catalysed by enoyl-CoA hydratase: PSE45_23905; enoyl-CoA hydratase: PSE45_08370, PSE45_27410.
Step 7: (S)-3-Hydroxytetradecanoyl-CoA <=> 3-Oxotetradecanoyl-CoA. (S)-3-Hydroxytetradecanoyl-CoA + NAD+ <=> 3-Oxotetradecanoyl-CoA + NADH (R04739, EC 1.1.1.35). Catalysed by 3-hydroxyacyl-CoA dehydrogenase: PSE45_23355.
Step 8: 3-Oxotetradecanoyl-CoA <=> Lauroyl-CoA + Acetyl-CoA. Lauroyl-CoA + Acetyl-CoA <=> CoA + 3-Oxotetradecanoyl-CoA (R03858, EC 2.3.1.16). Catalysed by acetyl-CoA acyltransferase: PSE45_23350.
Step 9: Lauroyl-CoA <=> 2-trans-Dodecenoyl-CoA. Reaction R03857. No gene is listed for this step.
Step 10: 2-trans-Dodecenoyl-CoA <=> (S)-3-Hydroxydodecanoyl-CoA. (S)-3-Hydroxydodecanoyl-CoA <=> 2-trans-Dodecenoyl-CoA + H2O (R04170, EC 4.2.1.17). Catalysed by enoyl-CoA hydratase: PSE45_23905; enoyl-CoA hydratase: PSE45_08370, PSE45_27410.
Step 11: (S)-3-Hydroxydodecanoyl-CoA <=> 3-Oxododecanoyl-CoA. (S)-3-Hydroxydodecanoyl-CoA + NAD+ <=> 3-Oxododecanoyl-CoA + NADH + H+ (R04741, EC 1.1.1.35). Catalysed by 3-hydroxyacyl-CoA dehydrogenase: PSE45_23355.
Step 12: 3-Oxododecanoyl-CoA <=> Decanoyl-CoA + Acetyl-CoA. Decanoyl-CoA + Acetyl-CoA <=> CoA + 3-Oxododecanoyl-CoA (R04742, EC 2.3.1.16). Catalysed by acetyl-CoA acyltransferase: PSE45_23350.
Step 13: Decanoyl-CoA <=> trans-Dec-2-enoyl-CoA. Reaction R04754. No gene is listed for this step.
Step 14: trans-Dec-2-enoyl-CoA <=> (S)-Hydroxydecanoyl-CoA. (S)-Hydroxydecanoyl-CoA <=> trans-Dec-2-enoyl-CoA + H2O (R04744, EC 4.2.1.17). Catalysed by enoyl-CoA hydratase: PSE45_23905; enoyl-CoA hydratase: PSE45_08370, PSE45_27410.
Step 15: (S)-Hydroxydecanoyl-CoA <=> 3-Oxodecanoyl-CoA. (S)-Hydroxydecanoyl-CoA + NAD+ <=> 3-Oxodecanoyl-CoA + NADH + H+ (R04743, EC 1.1.1.35). Catalysed by 3-hydroxyacyl-CoA dehydrogenase: PSE45_23355.
Step 16: 3-Oxodecanoyl-CoA <=> Octanoyl-CoA + Acetyl-CoA. Octanoyl-CoA + Acetyl-CoA <=> CoA + 3-Oxodecanoyl-CoA (R03778, EC 2.3.1.16). Catalysed by acetyl-CoA acyltransferase: PSE45_23350.
Step 17: Octanoyl-CoA <=> trans-Oct-2-enoyl-CoA. Reaction R03777. No gene is listed for this step.
Step 18: trans-Oct-2-enoyl-CoA <=> (S)-3-Hydroxyoctanoyl-CoA. (S)-3-Hydroxyoctanoyl-CoA <=> trans-Oct-2-enoyl-CoA + H2O (R04746, EC 4.2.1.17). Catalysed by enoyl-CoA hydratase: PSE45_23905; enoyl-CoA hydratase: PSE45_08370, PSE45_27410.
Step 19: (S)-3-Hydroxyoctanoyl-CoA <=> 3-Oxooctanoyl-CoA. (S)-3-Hydroxyoctanoyl-CoA + NAD+ <=> 3-Oxooctanoyl-CoA + NADH + H+ (R04745, EC 1.1.1.35). Catalysed by 3-hydroxyacyl-CoA dehydrogenase: PSE45_23355.
Step 20: 3-Oxooctanoyl-CoA <=> Hexanoyl-CoA + Acetyl-CoA. Hexanoyl-CoA + Acetyl-CoA <=> CoA + 3-Oxooctanoyl-CoA (R04747, EC 2.3.1.16). Catalysed by acetyl-CoA acyltransferase: PSE45_23350.
Step 21: Hexanoyl-CoA <=> trans-Hex-2-enoyl-CoA. Hexanoyl-CoA + FAD <=> trans-Hex-2-enoyl-CoA + FADH2 (R04751, EC 1.3.8.1). Catalysed by butyryl-CoA dehydrogenase: PSE45_26140.
Step 22: trans-Hex-2-enoyl-CoA <=> (S)-Hydroxyhexanoyl-CoA. (S)-Hydroxyhexanoyl-CoA <=> trans-Hex-2-enoyl-CoA + H2O (R04749, EC 4.2.1.17). Catalysed by enoyl-CoA hydratase: PSE45_23905.
Step 23: (S)-Hydroxyhexanoyl-CoA <=> 3-Oxohexanoyl-CoA. (S)-Hydroxyhexanoyl-CoA + NAD+ <=> 3-Oxohexanoyl-CoA + NADH + H+ (R04748, EC 1.1.1.35). Catalysed by 3-hydroxyacyl-CoA dehydrogenase: PSE45_23355.
Step 24: 3-Oxohexanoyl-CoA <=> Butanoyl-CoA + Acetyl-CoA. Acetyl-CoA + Butanoyl-CoA <=> CoA + 3-Oxohexanoyl-CoA (R01177, EC 2.3.1.16, 2.3.1.9). Catalysed by acetyl-CoA C-acetyltransferase: PSE45_08350, PSE45_10830, PSE45_23885, PSE45_25950, PSE45_26155; acetyl-CoA acyltransferase: PSE45_23350.

This pathway is Metabolic pathways - Brevibacillus parabrevis.
KEGG pathway bpab01100
